RNA polymerase - Eubacterium siraeum 70/3
KEGG pathway esu03020
Organism: Eubacterium siraeum 70/3 (Prokaryotes > Bacteria > Clostridia > unclassified Oscillospiraceae)
Genes are placed on KEGG's reference pathway by orthology. The organism may not use every step.
Class: Genetic Information Processing > Transcription

## Genes
EUS_14870: DNA-directed RNA polymerase subunit beta [K03043; EC 2.7.7.6]
EUS_27900: DNA-directed RNA polymerase subunit alpha [K03040; EC 2.7.7.6]
EUS_15530: hypothetical protein [K03048]
